AGORA2 Acinetobacter baumannii OIFC137: Tetrahydrobiopterin metabolism
Organism: Acinetobacter baumannii OIFC137
3 reactions and 3 genes.

1. 6, 7-Dihydropteridine Reductase, EC 1.5.1.34
   6,7-dihydrobiopterin + H+ + NADH → NAD+ + 5,6,7,8-tetrahydrobiopterin  (cytosol)
   Genes: ACIN3137_RS10575 or ACIN3137_RS13475

2. GTP Cyclohydrolase I, EC 3.5.4.16
   GTP + H2O → 7,8-dihydroneopterin 3-triphosphate(4-) + Formate + H+  (cytosol)
   Genes: 903889.3.1527_1.peg

3. NADPH:6, 7-Dihydropteridine Oxidoreductase Ec:1.5.1.34
   6,7-dihydrobiopterin + H+ + NADPH → NADP+ + 5,6,7,8-tetrahydrobiopterin  (cytosol)
   Genes: ACIN3137_RS13475 or ACIN3137_RS10575

Genes: ACIN3137_RS10575, ACIN3137_RS13475, 903889.3.1527_1.peg